Synthesis and degradation of ketone bodies in Nesterenkonia sandarakina
Subsystem of 317018.4 (emmamglass/ProbioticsAndWomensHealth), a genome-scale metabolic model of Nesterenkonia sandarakina. It holds 3 reactions and 5 genes.
The model file names no subsystems; reactions are grouped by the subsystem or pathway that their identifiers have in BiGG, VMH, KEGG or MetaCyc, so a group may be only a fragment of its pathway.
The model names genes by KEGG entries, such as scl:sce2001. These are probably homologs, not this organism's own genes.

1. 3-Hydroxybutanoate:Nad+ Oxidoreductase, Glyoxysome, EC 1.1.1.30
   (R)-3-Hydroxybutanoate + NAD <=> NADH + H+ + Acetoacetate  (cytosol)
   Genes: scl:sce2001

2. Succinyl-Coa:Acetoacetate Coa-Transferase, EC 2.8.3.5
   Acetoacetate + Succinyl-CoA <=> Succinate + Acetoacetyl-CoA  (cytosol)
   Genes: cig:E7741_10090 or cig:E7741_10085 or bfv:C628_06315

3. Hydroxymethylglutaryl Coa Synthase, Mitochondrial, EC 2.3.3.10, 4.1.3.5
   H2O + Acetyl-CoA + Acetoacetyl-CoA => HMG-CoA + CoA + H+  (cytosol)
   Genes: sazo:D1868_04855

Genes: cig:E7741_10090, cig:E7741_10085, bfv:C628_06315, scl:sce2001, sazo:D1868_04855